Lactobacillus reuteri MM4-1A (opencobra/cobratoolbox): Reactions with no subsystem
Organism: Limosilactobacillus reuteri MM4-1A
8 reactions and 13 genes.

reaction | equation | compartment | EC | gene rule | PMID
ATPS4: ATP synthase (four protons for one ATP) | ADP [cytosol] + 4 proton [extracellular space] + hydrogenphosphate [cytosol] => ATP [cytosol] + Water [cytosol] + 3 proton [cytosol] | several | - | 548485.3.peg.638 and 548485.3.peg.639 and 548485.3.peg.640 and 548485.3.peg.641 and 548485.3.peg.642 and 548485.3.peg.643 and 548485.3.peg.644 and 548485.3.peg.645 | -
CYTBD: cytochrome oxidase bd (ubiquinol-8: 2 protons) | 2 proton [cytosol] + 0.5 O2 [cytosol] + Ubiquinol-8 [cytosol] => Water [cytosol] + 2 proton [extracellular space] + Ubiquinone-8 [cytosol] | several | - | 548485.3.peg.503 and 548485.3.peg.504 and 548485.3.peg.505 and 548485.3.peg.506 | -
HYD1: hydrogenase (ubiquinone-8: 2 protons) | Hydrogen [cytosol] + 2 proton [cytosol] + Ubiquinone-8 [cytosol] => 2 proton [extracellular space] + Ubiquinol-8 [cytosol] | several | - | 548485.3.peg.503 | -
NADH5: NADH dehydrogenase (ubiquinone-8 ) | proton + Nicotinamide adenine dinucleotide - reduced + Ubiquinone-8 => Nicotinamide adenine dinucleotide + Ubiquinol-8 | cytosol | - | 548485.3.peg.507 | -
NADH9: NADH dehydrogenase (demethylmenaquinone-8 & 0 protons) | 2-Demethylmenaquinone 8 + proton + Nicotinamide adenine dinucleotide - reduced => 2-Demethylmenaquinol 8 + Nicotinamide adenine dinucleotide | cytosol | - | 548485.3.peg.507 | -
biomass525 | 0.0078094 acyl carrier protein + 0.092476 Peptidoglycan polymer (n subunits) + 0.50006 L-alanine + 0.0078094 S-Adenosyl-L-methionine + 0.28827 L-argininium(1+) + 0.23468 L-asparagine + 0.23468 L-aspartate(1-) + 40.1701 ATP + 0.0078094 calcium(2+) + 0.0078094 Chloride + 0.0078094 Coenzyme A + 0.0078094 Co2+ + 0.12988 CTP + 0.0078094 Cu2+ + 0.08898 L-cysteine + 0.011747 dATP + 0.011747 dCTP + 0.011747 dGTP + DNA replication + 0.011747 dTTP + 0.0078094 Flavin adenine dinucleotide oxidized + 0.0078094 Fe2+ + 0.0078094 Fe3+ + 0.25601 L-glutamine + 0.25601 L-glutamate(1-) + 0.5958 Glycine + 0.2091 GTP + 34.7965 Water + 0.092623 L-histidine + 0.28255 L-isoleucine + 0.0078094 potassium + 0.43866 L-leucine + 0.33355 L-lysinium(1+) + 0.14934 L-methionine + 0.0078094 magnesium + 0.0078094 Mn2+ + 0.0078094 Nicotinamide adenine dinucleotide + 0.0078094 Nicotinamide adenine dinucleotide phosphate + 0.18056 L-phenylalanine + 0.21543 L-proline + Protein biosynthesis + 0.0078094 Pyridoxal 5-phosphate + 0.0078094 Riboflavin + RNA transcription + 0.2097 L-serine + 0.0078094 sulfate + 0.24665 L-threonine + 0.055157 L-tryptophan + 0.13425 L-tyrosine + 0.092476 Undecaprenyl diphosphate + 0.14027 UTP + 0.4116 L-valine + 0.0078094 Zinc => 0.092476 Peptidoglycan polymer (n-1 subunits) + 40 ADP + 0.0078094 apoprotein + Produced biomass + 40 proton + 39.9922 hydrogenphosphate + 0.6024 Diphosphate | cytosol | - | - | -
CYTBD2: cytochrome oxidase bd (menaquinol-8: 2 protons) | 2 proton [cytosol] + Menaquinol 8 [cytosol] + 0.5 O2 [cytosol] => Water [cytosol] + 2 proton [extracellular space] + Menaquinone 8 [cytosol] | several | - | 548485.3.peg.503 and 548485.3.peg.504 | -
NADH10: NADH dehydrogenase (menaquinone-8 & 0 protons) | proton + Menaquinone 8 + Nicotinamide adenine dinucleotide - reduced => Menaquinol 8 + Nicotinamide adenine dinucleotide | cytosol | - | 548485.3.peg.507 | -

Genes: 548485.3.peg.638, 548485.3.peg.639, 548485.3.peg.640, 548485.3.peg.641, 548485.3.peg.642, 548485.3.peg.643, 548485.3.peg.644, 548485.3.peg.645, 548485.3.peg.503, 548485.3.peg.504, 548485.3.peg.505, 548485.3.peg.506, 548485.3.peg.507